One subsystem of AGORA 1.03 Acidaminococcus fermentans DSM 20731, a genome-scale metabolic model of Acidaminococcus fermentans DSM 20731: 3 reactions and 7 genes.

1. Thioredoxin reductase (EC 1.8.1.9)
   H+ + NADPH + Oxidized thioredoxin <=> NADP+ + Reduced thioredoxin  (cytosol)
   Genes: g.2555.peg.1856 or g.2555.peg.393

2. Thiosulfate thiol sulfurtransferase
   2 Reduced glutathione + thiosulfate(2-) <=> Oxidized glutathione + Hydrogen sulfide + Sulfite  (cytosol)
   Genes: g.2555.peg.1027 or g.2555.peg.792

3. sulfite reductase (NADPH2)
   5 H+ + 3 NADPH + Sulfite => 3 H2O + Hydrogen sulfide + 3 NADP+  (cytosol)
   Genes: 591001.3.peg.1891 and 591001.3.peg.1892 and 591001.3.peg.1893

Genes: 591001.3.peg.1891, 591001.3.peg.1892, 591001.3.peg.1893, g.2555.peg.1856, g.2555.peg.393, g.2555.peg.1027, g.2555.peg.792

Subsystem: Sulfur metabolism